ZS_bin_17_pep (JianfengLiu1/Biohydrogen_GEMs_iMeta), a genome-scale metabolic model of an organism or community that the file does not name: subsystems with one or two reactions
The model file names no subsystems; reactions are grouped by the subsystem or pathway that their identifiers have in BiGG, VMH, KEGG or MetaCyc, so a group may be only a fragment of its pathway.

Transport of unknown mechanism
1. 4 Aminobenzoate mitochondrial transport via diffusion
   4-Aminobenzoate [cytosol] <=> 4-Aminobenzoate [extracellular space]
2. Thiamine transprot (passive - red blood cell)
   Thiamin [extracellular space] <=> Thiamin [cytosol]

Alanine, aspartate and glutamate metabolism
1. A4GA
   4-Aminobutanoate + Glyoxylate => Glycine + Succinic semialdehyde  (cytosol)
   Genes: ZS_bin_17_GM000578
2. A4PA
   4-Aminobutanoate + Pyruvate => L-Alanine + Succinic semialdehyde  (cytosol)
   Genes: ZS_bin_17_GM000578

Fructose and mannose metabolism
1. A6PAG
   ATP + D-Galactose => ADP + D-Galactose 6-phosphate + H+  (cytosol)
2. D Fructose 1 phosphate D glyceraldehyde 3 phosphate lyase, EC 4.1.2.13
   D-Fructose 1-phosphate <=> Dihydroxyacetone phosphate + D-Glyceraldehyde  (cytosol)
   Genes: ZS_bin_17_GM000284

Fatty Acid Degradation
1. Acyl-CoA dehydrogenase (tetradecanoyl-CoA), EC 1.3.99.3
   NAD+ + Tetradecanoyl-CoA (n-C14:0CoA) <=> H+ + NADH + Trans-Tetradec-2-enoyl-CoA  (cytosol)
2. R hydroxy acyl CoA thioesterase  C40
   (R)-3-Hydroxybutyryl-CoA + H2O => (R)-3-Hydroxybutanoate + CoA + H+  (cytosol)

Lipids
1. Acyl-CoA dehydrogenase (hexadecanoyl-CoA)
   NAD+ + Palmitoyl-CoA (n-C16:0CoA) <=> H+ + Trans-Hexadec-2-enoyl-CoA + NADH  (cytosol)
2. B-ketoacyl synthetase (n-C14:0), EC 2.3.1.41
   Acetyl-CoA + 17 H+ + 6 Malonyl CoA + 12 NADPH => 6 CO2 + 7 CoA + 5 H2O + 12 NADP+ + Tetradecanoate (n-C14:0)  (cytosol)
   Genes: (ZS_bin_17_GM000393 and ZS_bin_17_GM000728 and ZS_bin_17_GM000732) or (ZS_bin_17_GM000393 and ZS_bin_17_GM000728 and ZS_bin_17_GM000732 and ZS_bin_17_GM001213)

Nucleotides and nucleic acids
1. Deoxycytidine kinase, EC 2.7.1.145, 2.7.1.213, 2.7.1.74
   ATP + Deoxycytidine => ADP + DCMP + H+  (cytosol)
   Genes: ZS_bin_17_GM000460
2. Deoxyinosine kinase
   ATP + Deoxyinosine => ADP + DIMP C10H12N4O7P + H+  (cytosol)
   Genes: ZS_bin_17_GM001263

Purine metabolism (De novo)
1. Phosphoribosylaminoimidazole carboxylase  ATP dependent
   5-amino-1-(5-phospho-D-ribosyl)imidazole + ATP + CO2 + H2O => 5-amino-1-(5-phospho-D-ribosyl)imidazole-4-carboxylate + ADP + 2 H+ + Phosphate  (cytosol)
   Genes: ZS_bin_17_GM000868
2. Phosphoribosylamine---glycine ligase, EC 6.3.4.13
   ATP + Glycine + 5-Phospho-beta-D-ribosylamine <=> ADP + N1-(5-Phospho-D-ribosyl)glycinamide + H+ + Phosphate  (cytosol)
   Genes: ZS_bin_17_GM000445

IMP Biosynthesis
1. Phosphoribosylaminoimidazole carboxylase, EC 4.1.1.21
   5-amino-1-(5-phospho-D-ribosyl)imidazole + CO2 <=> 5-amino-1-(5-phospho-D-ribosyl)imidazole-4-carboxylate + H+  (cytosol)
   Genes: ZS_bin_17_GM000868

Methylglyoxal Metabolism
1. Methylglyoxal synthase, EC 4.2.3.3
   Dihydroxyacetone phosphate => Methylglyoxal + Phosphate  (cytosol)
   Genes: ZS_bin_17_GM001546 (can also be spontaneous)
2. Aldose reductase (methylglyoxal), EC 1.1.1.-
   H+ + Methylglyoxal + NADPH => Acetol cytosol + NADP+  (cytosol)
   Genes: ZS_bin_17_GM000920

ATP-driven transport
1. L-arginine transport via ABC system, EC 3.6.3.21
   L-Arginine [extracellular space] + ATP [cytosol] + H2O [cytosol] => ADP [cytosol] + L-Arginine [cytosol] + H+ [cytosol] + Phosphate [cytosol]
   Genes: ZS_bin_17_GM000243
2. NAabc
   ATP [cytosol] + H2O [cytosol] + Sodium [extracellular space] => ADP [cytosol] + H+ [cytosol] + Sodium [cytosol] + Phosphate [cytosol]
   Genes: ZS_bin_17_GM001259

Lysine degradation
1. BUTCT2
   Acetoacetate + Butanoyl-CoA => Acetoacetyl-CoA + Butyrate (n-C4:0)  (cytosol)
   Genes: ZS_bin_17_GM000359 and ZS_bin_17_GM000999

Iron uptake and metabolism
1. Carboxymycobactin Fe loading reaction  spontaneous
   Carboxymycobactin T (R=8 carbon, final carbon is carboxyl group) + Iron (Fe3+) => Iron(III) chelated carboxymycobactin T (R=8 carbon, final carbon is carboxyl group)  (extracellular space)
   Genes: none (spontaneous)
2. Mycobactin Fe loading reaction  spontaneous
   Iron (Fe3+) + Mycobactin T => Iron III chelated mycobactin T  (extracellular space)
   Genes: none (spontaneous)

Folate biosynthesis
1. DACL
   4-aminobenzoate-glutamate + H2O + H+ <=> 4-Aminobenzoate + D-Glutamate  (cytosol)
2. PABB, EC 2.6.1.85
   Chorismate + Ammonium => 4-amino-4-deoxychorismate + H2O  (cytosol)

Glyoxylate and dicarboxylate metabolism
1. 2-dehydro-3-deoxy-phosphogluconate aldolase, EC 4.1.3.16, 4.1.3.42
   4 Hydroxy 2 oxoglutarate <=> Glyoxylate + Pyruvate  (cytosol)
   Genes: ZS_bin_17_GM000246 and ZS_bin_17_GM001496
2. (3R)-3-Hydroxybutanoyl-CoA hydro-lyase, EC 4.2.1.55
   (R)-3-Hydroxybutyryl-CoA <=> Crotonoyl-CoA + H2O  (cytosol)
   Genes: ZS_bin_17_GM000218

Lysine biosynthesis
1. Dihydrodipicolinate reductase (NADH) reversible, EC 1.3.1.26
   2,3-Dihydrodipicolinate + H+ + NADH => NAD+ + 2,3,4,5-Tetrahydrodipicolinate  (cytosol)
   Genes: ZS_bin_17_GM001044

Alternate Carbon and Nitrogen source, Amines and Polyamines Metabolism
1. Glycine betaine demethylase
   Glycine betaine + H2O + O2 => N,N-Dimethylglycine + Formaldehyde + Hydrogen peroxide  (cytosol)
   Genes: ZS_bin_17_GM000725
2. Dimethylglycine dehydrogenase
   N,N-Dimethylglycine + H2O + NAD+ <=> Formaldehyde + H+ + NADH + Sarcosine  (cytosol)

Transport, solvent extrusion
1. Formaldehyde extrusion pump
   Formaldehyde [cytosol] + H+ [periplasm] => Formaldehyde [extracellular space] + H+ [cytosol]
   Genes: ZS_bin_17_GM001418

One carbon pool by folate
1. FGFT_1
   N1-(5-Phospho-D-ribosyl)glycinamide + H2O + 5,10-Methenyltetrahydrofolate => N2-Formyl-N1-(5-phospho-D-ribosyl)glycinamide + 2 H+ + 5,6,7,8-Tetrahydrofolate  (cytosol)
   Genes: ZS_bin_17_GM001433
2. Glycine cleavage complex, EC 2.1.2.10
   S Aminomethyldihydrolipoylprotein CH6NS2X + 5,6,7,8-Tetrahydrofolate => Dihydrolipolprotein H2S2X + 5,10-Methylenetetrahydrofolate + Ammonium  (cytosol)
   Genes: ZS_bin_17_GM001520

Glucan Metabolism
1. Glucan hydrolysis by beta-1,4- and beta-1,3 glucosidase
   Beta-1,3/1,4-glucan (Barley, n=4, Glc beta1->3,4 Glc) + 3 H2O => 4 D-Glucose  (cytosol)
   Genes: ZS_bin_17_GM000182
2. Glucan hydrolysis by beta-1,4- and beta-1,3 glucosidase
   Beta-1,3/1,4-glucan (Barley, n=6, Glc beta1->3,4 Glc) + 5 H2O => 6 D-Glucose  (cytosol)
   Genes: ZS_bin_17_GM000182

Putative Transporters
1. 4-aminobutyrate/glutamate antiport
   4-Aminobutanoate [cytosol] + L-Glutamate [extracellular space] <=> 4-Aminobutanoate [extracellular space] + L-Glutamate [cytosol]

Carbohydrate Metabolism
1. Aldose 1-epimerase, EC 5.1.3.3
   Alpha D-glucose <=> D-Glucose  (cytosol)
   Genes: ZS_bin_17_GM000615

Hydrogen production
1. Bidirectional [NiFe] Hydrogenase, EC 1.12.1.3, 1.12.1.5
   H+ + NADPH <=> Hydrogen + NADP+  (cytosol)

Central Metabolism
1. Isobutyryl-CoA mutase, EC 5.4.99.13
   Butanoyl-CoA <=> Isobutyryl-CoA  (cytosol)
2. Pyruvate,phosphate dikinase., EC 2.7.9.1
   ATP + Phosphate + Pyruvate => AMP + H+ + Phosphoenolpyruvate + Diphosphate  (cytosol)
   Genes: ZS_bin_17_GM000640

Fatty acid elongation
1. B-ketoacyl synthetase (palmitate, n-C16:0), EC 2.3.1.41, 2.3.1.85
   Acetyl-CoA + 20 H+ + 7 Malonyl CoA + 14 NADPH => 7 CO2 + 8 CoA + 6 H2O + Hexadecanoate (n-C16:0) + 14 NADP+  (cytosol)
   Genes: ZS_bin_17_GM000728 or (ZS_bin_17_GM000393 and ZS_bin_17_GM000728 and ZS_bin_17_GM000732) or (ZS_bin_17_GM000393 and ZS_bin_17_GM000728 and ZS_bin_17_GM000732 and ZS_bin_17_GM001213)

Laminarine Metabolism
1. Laminaribiase
   H2O + Laminaribiose => 2 D-Glucose  (cytosol)
   Genes: ZS_bin_17_GM000182

Cysteine and methionine metabolism
1. METRR
   L-Methionine <=> D-Methionine  (cytosol)
2. CYST_II
   Hydrogen sulfide + O-Phospho-L-serine => L-Cysteine + Phosphate  (cytosol)

Nicotinate and nicotinamide metabolism
1. NAPRTase (rev), EC 2.4.2.11
   H+ + Nicotinate + 5-Phospho-alpha-D-ribose 1-diphosphate <=> Nicotinate D-ribonucleotide + Diphosphate  (cytosol)
   Genes: ZS_bin_17_GM000976
2. L-aspartate oxidase, EC 1.4.1.21
   L-Aspartate + NAD+ => 2 H+ + Iminoaspartate + NADH  (cytosol)

Other
1. Ammomnium proton dissociation
   H+ + Ammonia <=> Ammonium  (cytosol)
   Genes: none (spontaneous)

Biomass and maintenance functions
1. Nucleoside-triphosphatase (ATP), EC 3.6.1.15, 3.6.1.3, 3.6.1.5, 3.6.1.8, 3.6.3.1, 3.6.3.10, 3.6.3.11, 3.6.3.12, 3.6.3.14, 3.6.3.15, 3.6.3.16, 3.6.3.17, 3.6.3.18, 3.6.3.19, 3.6.3.2, 3.6.3.20, 3.6.3.21, 3.6.3.22, 3.6.3.23, 3.6.3.24, 3.6.3.25, 3.6.3.26, 3.6.3.27, 3.6.3.28, 3.6.3.29, 3.6.3.3, 3.6.3.30, 3.6.3.31, 3.6.3.32, 3.6.3.33, 3.6.3.34, 3.6.3.35, 3.6.3.36, 3.6.3.37, 3.6.3.38, 3.6.3.39, 3.6.3.4, 3.6.3.40, 3.6.3.41, 3.6.3.42, 3.6.3.43, 3.6.3.44, 3.6.3.46, 3.6.3.47, 3.6.3.48, 3.6.3.49, 3.6.3.5, 3.6.3.50, 3.6.3.51, 3.6.3.52, 3.6.3.53, 3.6.3.54, 3.6.3.6, 3.6.3.7, 3.6.3.8, 3.6.3.9, 3.6.4.1, 3.6.4.10, 3.6.4.11, 3.6.4.12, 3.6.4.13, 3.6.4.2, 3.6.4.3, 3.6.4.4, 3.6.4.5, 3.6.4.6, 3.6.4.7, 3.6.4.8, 3.6.4.9
   ATP + H2O => ADP + H+ + Phosphate  (cytosol)
   Genes: ZS_bin_17_GM001602
2. ATP maintenance requirement, EC 3.6.1.15, 3.6.1.3, 3.6.1.5
   ATP + H2O => ADP + H+ + Phosphate  (cytosol)

Stickland Reaction
1. OIVD2E
   (S)-3-Methyl-2-oxopentanoate + CoA + 4 H+ + NAD+ => CO2 + 2-methylbutanoyl-CoA + NADH  (cytosol)
2. VOR2bE
   3-Methyl-2-oxobutanoate + CoA + Oxidized ferredoxin => CO2 + Reduced ferredoxin + H+ + Isobutyryl-CoA  (cytosol)
   Genes: ZS_bin_17_GM001146

TCA cycle
1. Pyruvate carboxylase, EC 6.4.1.1
   ATP + Bicarbonate + Pyruvate => ADP + H+ + Oxaloacetate + Phosphate  (cytosol)
   Genes: ZS_bin_17_GM000246
2. Pyruvate dehydrogenase (dihydrolipoamide dehydrogenase) reversible, EC 1.8.1.4
   Dihydrolipoamide + NAD+ => H+ + Lipoamide + NADH  (cytosol)
   Genes: ZS_bin_17_GM000924

Gluconeogenesis
1. Pyruvate dehydrogenase (lipoamide), EC 1.2.4.1
   H+ + Lipoamide + Pyruvate => S-Acetyldihydrolipoamide + CO2  (cytosol)
   Genes: ZS_bin_17_GM000924
2. Pyruvate dehydrogenase (dihydrolipoamide) reversible, EC 2.3.1.12, 2.3.1.168
   S-Acetyldihydrolipoamide + CoA <=> Acetyl-CoA + Dihydrolipoamide  (cytosol)

Propanoate metabolism
1. Propionyl-CoA carboxylase, EC 6.4.1.3
   ATP + Bicarbonate + Propanoyl-CoA => ADP + H+ + (S)-Methylmalonyl-CoA + Phosphate  (cytosol)
   Genes: ZS_bin_17_GM000649

PHAs Metabolism
1. 3 hydroxyacyl Coa dehydratase   3R  3 hydroxy  7Z  tetradecenyl CoA
   (R)-3-hydroxy-cis-myristol-7-eoyl-CoA <=> H2O + Trans cis tetradeca 2 7 dienoyl CoA  (cytosol)
2. R hydroxy acyl CoA thioesterase  C141
   (R)-3-hydroxy-cis-myristol-7-eoyl-CoA + H2O => 3 hydroxy cis myristol 7 en + CoA + H+  (cytosol)

Thiamine metabolism
1. Thiamin phosphatase, EC 3.1.3.2
   H2O + Thiamin monophosphate => Phosphate + Thiamin  (cytosol)

Aminosugar metabolism
1. UDP-N-acetyl-D-glucosamine 2-epimerase (Hydrolysis), EC 3.2.1.183, 5.1.3.14, 5.1.3.7
   H2O + UDP-N-acetyl-D-glucosamine <=> N-Acetyl-D-mannosamine + H+ + UDP  (cytosol)
   Genes: ZS_bin_17_GM000969
2. UDP-N-acetylglucosamine 4-epimerase, EC 5.1.3.2, 5.1.3.7
   UDP-N-acetyl-D-glucosamine <=> UDP-N-acetyl-D-galactosamine  (cytosol)
   Genes: ZS_bin_17_GM001348

Cell Wall/Membrane/Envelope Metabolism
1. UDP-N-acetylglucosamine 1-carboxyvinyltransferase
   Phosphoenolpyruvate + UDP-N-acetyl-D-glucosamine => Phosphate + UDP-N-acetyl-3-O-(1-carboxyvinyl)-D-glucosamine  (cytosol)
   Genes: ZS_bin_17_GM000271

Heavy Metal Tolerance
1. Zinc  Zn2  transport out via proton antiport  cytosolexternal
   H+ [periplasm] + Zinc [cytosol] => H+ [cytosol] + Zinc [extracellular space]
   Genes: ZS_bin_17_GM001418
2. Zinc  Zn2  transport out via proton antiport  periplasmexternal
   H+ [periplasm] + Zinc [periplasm] => H+ [cytosol] + Zinc [extracellular space]
   Genes: ZS_bin_17_GM001418

Channel-type facilitator
1. Cation Diffusion Facilitator (Cdf) Tcdb:2.A.4.2.3
   Zinc [extracellular space] => Zinc [cytosol]
   Genes: ZS_bin_17_GM000603

Aminosugars metabolism
1. N acetylglucosamine 6 phosphate synthase, EC 2.3.1.4
   Acetyl-CoA + D-Glucosamine 6-phosphate => N-Acetyl-D-glucosamine 6-phosphate + CoA + H+  (cytosol)

Sulfur metabolism
1. Sulfite reductase (ferredoxin dependent)
   Sulfite + 3 Ferredoxin (reduced form 4:2) + 8 H+ => 3 Ferredoxin (oxidized form 4:2) + 3 H2O + Hydrogen sulfide  (cytosol)

Vitamins & Cofactor Biosynthesis
1. DROPPRx
   2 5 Diamino 6 hydroxy 4 5 phosphoribosylamino pyrimidine + H+ + NADH => 2 5 diamino 6 ribitylamino 4 3H pyrimidinone 5 phosphate + NAD+  (cytosol)

Riboflavin metabolism
1. 2 5 diamino 6 ribitylamino 4 3H  pyrimidinone 5  phosphate deaminase
   2 5 diamino 6 ribitylamino 4 3H pyrimidinone 5 phosphate + H2O + H+ => 5-Amino-6-(5'-phosphoribitylamino)uracil + Ammonium  (cytosol)

Phenylalanine, tyrosine and tryptophan biosynthesis
1. Anthranilate synthase 2, EC 4.1.3.27
   Chorismate + Ammonium => Anthranilate + H2O + H+ + Pyruvate  (cytosol)

Cellulose Metabolism
1. Cellobiose phosphorylase, EC 2.4.1.20
   Cellobiose + Phosphate <=> D-Glucose 1-phosphate + D-Glucose  (cytosol)

Wood Ljungadhl Pathway
1. 5,10-methylenetetrahydrofolate reductase (Ferredoxin) Electron bifurcating
   Ferredoxin (oxidized form 4:2) + H+ + 5,10-Methylenetetrahydrofolate + 2 NADH <=> 5-Methyltetrahydrofolate + Ferredoxin (reduced form 4:2) + 2 NAD+  (cytosol)

Cofactor and Prosthetic Group Biosynthesis, Pantothenate and CoA Biosynthesis
1. ATP:pantetheine-4'-phosphate adenylyltransferase, EC 2.7.7.3
   ATP + 2 H+ + Pantetheine 4'-phosphate => Dephospho-CoA + Diphosphate  (cytosol)

Amino sugar metabolism
1. UDP-N-acetylglucosamine diphosphorylase, EC 2.7.7.23
   N-Acetyl-D-glucosamine 6-phosphate + H+ + UTP => Diphosphate + UDP-N-acetyl-D-glucosamine  (cytosol)

Valine, leucine and isoleucine biosynthesis
1. IP3DH
   3-Carboxy-3-hydroxy-4-methylpentanoate => 3-Carboxy-2-hydroxy-4-methylpentanoate + H2O  (cytosol)

Cofactor and Prosthetic Group Biosynthesis, Thiamine Metabolism
1. 4 hydroxy benzyl alcohol dehydrogenase
   4-Hydroxy-benzyl alcohol + NAD+ <=> 4-Hydroxybenzaldehyde + H+ + NADH  (cytosol)